Cardiolipin Biosynthesis CL(i-13:0/i-19:0/i-18:0/i-22:0) (SMP0059411, PW060350)

Organism: Homo sapiens
Category: Metabolite Pathway / Disease

Description
Cardiolipin (CL) is an important component of the inner mitochondrial membrane where it constitutes about 20% of the total lipid composition. It is essential for the optimal function of numerous enzymes that are involved in mitochondrial energy metabolism. (Wikipedia) Cardiolipin biosynthesis occurs mainly in the mitochondria, but there also exists an alternative synthesis route for CDP-diacylglycerol that takes place in the endoplasmic reticulum. This second route may supplement this pathway. All membrane-localized enzymes are coloured dark green in the image. First, dihydroxyacetone phosphate (or glycerone phosphate) from glycolysis is used by the cytosolic enzyme glycerol-3-phosphate dehydrogenase [NAD(+)] to synthesize sn-glycerol 3-phosphate. Second, the mitochondrial outer membrane enzyme glycerol-3-phosphate acyltransferase esterifies an acyl-group to the sn-1 position of sn-glycerol 3-phosphate to form 1-acyl-sn-glycerol 3-phosphate (lysophosphatidic acid or LPA). Third, the enzyme 1-acyl-sn-glycerol-3-phosphate acyltransferase converts LPA into phosphatidic acid (PA or 1,2-diacyl-sn-glycerol 3-phosphate) by esterifying an acyl-group to the sn-2 position of the glycerol backbone. PA is then transferred to the inner mitochondrial membrane to continue cardiolipin synthesis. Fourth, magnesium-dependent phosphatidate cytidylyltransferase catalyzes the conversion of PA into CDP-diacylglycerol. Fifth, CDP-diacylglycerol--glycerol-3-phosphate 3-phosphatidyltransferase synthesizes phosphatidylglycerophosphate (PGP). Sixth, phosphatidylglycerophosphatase and protein-tyrosine phosphatase dephosphorylates PGP to form phosphatidylglycerol (PG). Last, cardiolipin synthase catalyzes the synthesis of cardiolipin by transferring a phosphatidyl group from a second CDP-diacylglycerol to PG. It requires a divalent metal cation cofactor. Newly synthesized cardiolipins undergo remodeling, a process carried out by the enzyme tafazzin. A mutated tafazzin gene disrupts this post-synthetic remodeling and causes Barth syndrome (BTHS), an X-linked human disease (PMID: 16973164). BTHS patients seem to lack acyl specificity and consequently, many potential cardiolipin species can exist (PMID: 16226238).

Proteins
Phosphatidate cytidylyltransferase 2 (CDS2, O95674); Cardiolipin synthase (CRLS1, Q9UJA2); CDP-diacylglycerol--glycerol-3-phosphate 3-phosphatidyltransferase, mitochondrial (PGS1, Q32NB8); Glycerol-3-phosphate acyltransferase 1, mitochondrial (GPAM, Q9HCL2); Glycerol-3-phosphate dehydrogenase [NAD(+)], cytoplasmic (GPD1, P21695); Phosphatidylglycerophosphatase and protein-tyrosine phosphatase 1 (PTPMT1, Q8WUK0); 1-acyl-sn-glycerol-3-phosphate acyltransferase epsilon (AGPAT5, Q9NUQ2)

Metabolites
CDP-DG(i-13:0/i-19:0); CDP-DG(i-18:0/i-22:0); CL(i-13:0/i-19:0/i-18:0/i-22:0); Coenzyme A; Cytidine monophosphate; Cytidine triphosphate; Dihydroxyacetone phosphate; Glycerol 3-phosphate; Hydrogen Ion; Isononadecanoyl-CoA; Isotridecanoyl-CoA; LPA(i-13:0/0:0); NAD; NADH; PA(i-13:0/i-19:0); PG(i-13:0/i-19:0); PGP(i-13:0/i-19:0); Phosphate; Pyrophosphate; Water

Reactions
1. NADH + Dihydroxyacetone phosphate + Hydrogen Ion => NAD + Glycerol 3-phosphate; catalysed by Glycerol-3-phosphate dehydrogenase [NAD(+)], cytoplasmic (GPD1)
2. Isotridecanoyl-CoA + Glycerol 3-phosphate => Coenzyme A + LPA(i-13:0/0:0); catalysed by Glycerol-3-phosphate acyltransferase 1, mitochondrial (GPAM)
3. LPA(i-13:0/0:0) + Isononadecanoyl-CoA => Coenzyme A + PA(i-13:0/i-19:0); catalysed by 1-acyl-sn-glycerol-3-phosphate acyltransferase epsilon (AGPAT5)
4. Cytidine triphosphate + PA(i-13:0/i-19:0) => CDP-DG(i-13:0/i-19:0) + Pyrophosphate; catalysed by Phosphatidate cytidylyltransferase 2 (CDS2); EC 2.7.7.41
5. CDP-DG(i-13:0/i-19:0) + Glycerol 3-phosphate => PGP(i-13:0/i-19:0) + Cytidine monophosphate; catalysed by CDP-diacylglycerol--glycerol-3-phosphate 3-phosphatidyltransferase, mitochondrial (PGS1); EC 2.7.8.5
6. PGP(i-13:0/i-19:0) + Water => PG(i-13:0/i-19:0) + Phosphate; catalysed by Phosphatidylglycerophosphatase and protein-tyrosine phosphatase 1 (PTPMT1)
7. PG(i-13:0/i-19:0) + CDP-DG(i-18:0/i-22:0) => Cytidine monophosphate + CL(i-13:0/i-19:0/i-18:0/i-22:0); catalysed by Cardiolipin synthase (CRLS1)

Linked pathways
Glycolysis via Dihydroxyacetone phosphate

References
PMID 16678169, PMID 21173190, PMID 22409430, PMID 18238778, PMID 16460752, PMID 24549054, PMID 7772607, PMID 14702039, PMID 17974005